1307442.5 (emmamglass/Bacterial_Pathogens_GENRE_Database): Phenylalanine, tyrosine and tryptophan biosynthesis
Organism: Fusobacterium hwasookii ChDC F174
15 reactions and 16 genes.
The model file names no subsystems; reactions are grouped by the subsystem or pathway that their identifiers have in BiGG, VMH, KEGG or MetaCyc, so a group may be only a fragment of its pathway.
The model names genes by KEGG entries, such as ipo:Ilyop_1568. These are probably homologs, not this organism's own genes.

1. L-Arogenate hydro-lyase (decarboxylating), EC 4.2.1.51, 4.2.1.91
   Pretyrosine + H+ -> H2O + CO2 + L-Phenylalanine  (cytosol)
   Genes: ipo:Ilyop_1568 or ncb:C0V82_24565

2. Shikimate 5-Dehydrogenase, EC 1.1.1.25, 1.1.1.282
   Shikimate + NADP <-> 3-Dehydroshikimate + NADPH + H+  (cytosol)
   Genes: ptp:RCA23_c30470 or fnu:FN0044 or fhw:RN87_01900

3. 3-DEHYDROQUINATE-DEHYDRATASE-RXN, EC 4.2.1.10
   5-Dehydroquinate <-> H2O + 3-Dehydroshikimate  (cytosol)
   Genes: fhw:RN87_01895

4. (1S,2R)-1-C-(Indol-3-Yl)Glycerol 3-Phosphate D-Glyceraldehyde-3-Phosphate-Lyase, EC 4.1.2.8, 4.2.1.20
   Indoleglycerol phosphate <-> indol + Glyceraldehyde3-phosphate  (cytosol)
   Genes: fhw:RN87_10065

5. L-Serine hydro-lyase (adding indoleglycerol-phosphate), EC 4.2.1.122, 4.2.1.20
   L-Serine + indol -> L-Tryptophan + H2O  (cytosol)
   Genes: fhw:RN87_10065

6. Dahpsyn-Rxn.N, EC 2.5.1.54, 4.1.2.15
   H2O + Phosphoenolpyruvate + D-Erythrose4-phosphate -> DAHP + Phosphate  (cytosol)
   Genes: fhw:RN87_03980

7. ATP:shikimate 3-phosphotransferase, EC 2.7.1.71
   ATP + Shikimate <-> ADP + H+ + 3-phosphoshikimate  (cytosol)
   Genes: fhw:RN87_07350

8. 3-Phosphoshikimate 1-Carboxyvinyltransferase, EC 2.5.1.19
   3-phosphoshikimate + Phosphoenolpyruvate -> Phosphate + 5-O--1-Carboxyvinyl-3-phosphoshikimate  (cytosol)
   Genes: fhw:RN87_06725

9. Chorismate Synthase, EC 4.2.3.5
   5-O--1-Carboxyvinyl-3-phosphoshikimate -> Phosphate + Chorismate  (cytosol)
   Genes: fhw:RN87_06720

10. ANS, EC 4.1.3.27
   Chorismate + L-Glutamine -> Anthranilate + Pyruvate + L-Glutamate + H+  (cytosol)
   Genes: bba:Bd0234 or sen:SACE_5354

11. ANPRT, EC 2.4.2.18
   Anthranilate + PRPP -> N-5-phosphoribosyl-anthranilate + PPi + H+  (cytosol)
   Genes: daa:AKL17_1428

12. Chorismate Pyruvate-Lyase (Amino-Accepting; Anthranilate-Forming), EC 4.1.3.27
   NH3 + Chorismate -> H2O + Pyruvate + H+ + Anthranilate  (cytosol)
   Genes: bba:Bd0234 or sen:SACE_5354

13. Chorismate Mutase, EC 5.4.99.5
   Chorismate -> Prephenate  (cytosol)
   Genes: fhw:RN87_04270

14. Prephenate Dehydratase, EC 4.2.1.51, 4.2.1.91
   Prephenate + H+ -> Phenylpyruvate + H2O + CO2  (cytosol)
   Genes: ipo:Ilyop_1568 or ncb:C0V82_24565

15. L-arogenate:2-oxoglutarate aminotransferase, EC 2.6.1.57, 2.6.1.78
   Oxaloacetate + Pretyrosine <-> L-Aspartate + Prephenate  (cytosol)
   Genes: fhw:RN87_09730